Inorganic Ion Transport and Metabolism in Pseudoxanthomonas suwonensis
Subsystem of KBase model GCF_000972865.1, a genome-scale metabolic model of Pseudoxanthomonas suwonensis. It holds 7 reactions and 13 genes.
The model file names no subsystems; reactions are grouped by the subsystem or pathway that their identifiers have in BiGG, VMH, KEGG or MetaCyc, so a group may be only a fragment of its pathway.

reaction | equation | compartment | EC | gene rule | PMID
nitrite transport in via proton symport, reversible | H+ [extracellular space] + Nitrite [extracellular space] <-> H+ [cytosol] + Nitrite [cytosol] | several | - | WQ53_RS05705 | -
Cadmium-translocating P-type ATPase | H2O [cytosol] + ATP [cytosol] + Cd2+ [cytosol] -> ADP [cytosol] + Phosphate [cytosol] + H+ [cytosol] + Cd2+ [extracellular space] | several | 3.6.3.3, 3.6.3.46, 3.A.3.-.- | WQ53_RS10330 and WQ53_RS11640 | -
phosphate-transporting ATPase | H2O [cytosol] + ATP [cytosol] + Phosphate [extracellular space] <-> ADP [cytosol] + 2 Phosphate [cytosol] + H+ [cytosol] | several | 3.6.3.27, 3.A.1.7.-, 7.3.2.1 | WQ53_RS12880 and WQ53_RS12900 and WQ53_RS12890 and WQ53_RS12895 and WQ53_RS12885 | -
sulfate-transporting ATPase | H2O [cytosol] + ATP [cytosol] + Sulfate [extracellular space] -> ADP [cytosol] + Phosphate [cytosol] + Sulfate [cytosol] + H+ [cytosol] | several | 3.6.3.25 | WQ53_RS03490 and WQ53_RS03495 and WQ53_RS03485 and WQ53_RS03500 and WQ53_RS03505 | -
ATP phosphohydrolase (ferric-ion-transporting) | H2O [cytosol] + ATP [cytosol] + fe3 [extracellular space] -> ADP [cytosol] + Phosphate [cytosol] + H+ [cytosol] + fe3 [cytosol] | several | 3.6.3.30, 7.2.2.e | - | -
Mercury (Hg+2) ABC transporter | H2O [cytosol] + ATP [cytosol] + Hg2+ [cytosol] -> ADP [cytosol] + Phosphate [cytosol] + H+ [cytosol] + Hg2+ [extracellular space] | several | - | WQ53_RS10330 and WQ53_RS11640 | -
thiosulfate transport via ABC system | H2O [cytosol] + ATP [cytosol] + H2S2O3 [extracellular space] -> ADP [cytosol] + Phosphate [cytosol] + H+ [cytosol] + H2S2O3 [cytosol] | several | 3.6.3.25, 7.3.2.d | (WQ53_RS03500 and WQ53_RS03505) or WQ53_RS03485 | -